Transport, mitochondrial in Homo sapiens
Subsystem of naiveB_SpecificModel_IMAT (HelikarLab/COMO), a genome-scale metabolic model of Homo sapiens. It holds 120 reactions and 28 genes.

1. 10-Formyltetrahydrofolate Mitochondrial Transport via Diffusion
   10-Formyltetrahydrofolate [cytosol] <-> 10-Formyltetrahydrofolate [mitochondrion]
   Evidence: PMID 11375437

2. Acetoacetate Mitochondrial Transport via H+ Symport
   Proton [cytosol] + Acetoacetate [cytosol] <-> Proton [mitochondrion] + Acetoacetate [mitochondrion]
   Genes: SLC16A1
   Evidence: PMID 28726, 627555
   Note: IT, TDV changed name from "tm2" to "t2m" - NCD

3. Active transport
   Pyruvate [mitochondrion] + Acetoacetate [cytosol] <-> Pyruvate [cytosol] + Acetoacetate [mitochondrion]

4. Pyruvate Mitochondrial Transport via Proton Symport
   Proton [cytosol] + Pyruvate [cytosol] -> Proton [mitochondrion] + Pyruvate [mitochondrion]
   Genes: SLC16A1
   Evidence: PMID 14598172, 6987111
   Note: IF changed name from "tm" to "t2m" - NCD

5. Acetone Mitochondrial Transport via Proton Symport
   Proton [cytosol] + Acetone [cytosol] <-> Proton [mitochondrion] + Acetone [mitochondrion]
   Genes: SLC16A1

6. Free Diffusion
   Acetone [mitochondrion] -> Acetone [extracellular space]
   Evidence: PMID 4358819

7. O-Acetylcarnintine Transport into Mitochondria via Diffusion
   O-Acetylcarnitine [cytosol] <-> O-Acetylcarnitine [mitochondrion]
   Genes: SLC25A20
   Evidence: PMID 14598172, 977593

8. Mitochondrial Carrier (Mc) Tcdb:2.A.29.8.3
   O-Acetylcarnitine [cytosol] + L-Carnitine [mitochondrion] <-> O-Acetylcarnitine [mitochondrion] + L-Carnitine [cytosol]
   Genes: SLC25A20
   Evidence: PMID 14598172, 1735445, 18406340, 1988962, 2351134, 2355017, 6361812, 7892212, 8132483

9. L-Carnitine Transport Out of Mitochondria via Diffusion
   L-Carnitine [mitochondrion] <-> L-Carnitine [cytosol]
   Genes: SLC25A20
   Evidence: PMID 14598172

10. Facilitated Diffusion
   L-Carnitine [cytosol] + Palmitoleoyl-Carnitine [mitochondrion] <-> L-Carnitine [mitochondrion] + Palmitoleoyl-Carnitine [cytosol]
   Evidence: PMID 14598172, 1735445, 18406340, 1988962, 2351134, 2355017, 6361812, 7892212, 8132483

11. Mitochondrial Carrier (Mc) Tcdb:2.A.29.8.3
   L-Carnitine [mitochondrion] + L-Oleoylcarnitine [cytosol] <-> L-Carnitine [cytosol] + L-Oleoylcarnitine [mitochondrion]
   Genes: SLC25A20
   Evidence: PMID 14598172, 1735445, 18406340, 1988962, 2351134, 2355017, 6361812, 7892212, 8132483

12. Mitochondrial Carrier (Mc) Tcdb:2.A.29.8.3
   L-Carnitine [mitochondrion] + Butyryl Carnitine [cytosol] <-> L-Carnitine [cytosol] + Butyryl Carnitine [mitochondrion]
   Genes: SLC25A20
   Evidence: PMID 14598172, 1735445, 18406340, 1988962, 2351134, 2355017, 6361812, 7892212, 8132483

13. Transport of Bytyrylcarnitine into Mitochondrial Matrix
   Butyryl Carnitine [cytosol] <-> Butyryl Carnitine [mitochondrion]
   Genes: SLC25A20

14. HMR 2609
   L-Carnitine [cytosol] + Tetradecanoylcarnitine [mitochondrion] <-> L-Carnitine [mitochondrion] + Tetradecanoylcarnitine [cytosol]
   Genes: SLC22A9 or SLC22A1 or SLC25A20 or SLC25A29 or SLC22A4

15. Carnitine O-Acetyltransferase, EC 2.3.1.7
   Coenzyme A + Tetradecanoylcarnitine <-> L-Carnitine + Myristoyl Coenzyme A  (mitochondrion)
   Genes: CRAT or CPT2

16. HMR_2612
   L-Carnitine [cytosol] + Tetradecenoylcarnitine(5) [mitochondrion] <-> L-Carnitine [mitochondrion] + Tetradecenoylcarnitine(5) [cytosol]
   Genes: SLC22A9 or SLC22A1 or SLC25A20 or SLC25A29 or SLC22A4

17. HMR 2667
   L-Carnitine [mitochondrion] + Elaidic carnitine [cytosol] <-> L-Carnitine [cytosol] + Elaidic carnitine [mitochondrion]
   Genes: SLC22A9 or SLC22A1 or SLC25A20 or SLC25A29 or SLC22A4

18. HMR 2712
   L-Carnitine [cytosol] + Octadecatrienoylcarnitine [mitochondrion] <-> L-Carnitine [mitochondrion] + Octadecatrienoylcarnitine [cytosol]
   Genes: SLC22A9 or SLC22A1 or SLC25A20 or SLC25A29 or SLC22A4

19. Carnitine O-Acetyltransferase, EC 2.3.1.7
   Coenzyme A + Octadecatrienoylcarnitine <-> L-Carnitine + Alpha-Linolenoyl Coenzyme A  (mitochondrion)
   Genes: CRAT or CPT2

20. HMR 3520
   L-Carnitine [mitochondrion] + 4,8-Dimethylnonanoyl Carnitine [cytosol] <-> L-Carnitine [cytosol] + 4,8-Dimethylnonanoyl Carnitine [mitochondrion]

21. HMR 8418
   L-Carnitine [mitochondrion] + 2,6 Dimethylheptanoyl Carnitine [cytosol] <-> L-Carnitine [cytosol] + 2,6 Dimethylheptanoyl Carnitine [mitochondrion]

22. S-Adenosyl-L-Methionine Reversible Transport, Mitochondrial
   S-Adenosyl-L-Methionine [cytosol] + S-Adenosyl-L-Homocysteine [mitochondrion] <-> S-Adenosyl-L-Homocysteine [cytosol] + S-Adenosyl-L-Methionine [mitochondrion]
   Genes: SLC25A26
   Evidence: PMID 14674884
   Note: Added by RS/TV (6/17/05)

23. Diffusion of S-Adenosyl-L-Homocysteine
   S-Adenosyl-L-Homocysteine [mitochondrion] <-> S-Adenosyl-L-Homocysteine [cytosol]
   Evidence: PMID 8283303

24. Diffusion of S-Adenosyl-L-Methionine
   S-Adenosyl-L-Methionine [cytosol] <-> S-Adenosyl-L-Methionine [mitochondrion]

25. ADP/ATP Transporter, Mitochondrial, EC 3.6.3.14
   Adenosine Diphosphate [cytosol] + Adenosine Triphosphate [mitochondrion] -> Adenosine Triphosphate [cytosol] + Adenosine Diphosphate [mitochondrion]
   Genes: SLC25A4 or SLC25A6 or SLC25A5
   Evidence: PMID 14598172

26. Cholesterol Intracellular Transport
   Cholesterol [lysosome] <-> Cholesterol [mitochondrion]
   Genes: STARD3
   Evidence: PMID 12770731, 12070139, 12370263
   Note: specific mechanism not known, proton dependence for trans-mit transport has been suggested, however directionality and stoichiometry has not yet been elucidated. see PMID: 12770731 and others NJ. NS: transport from lysozyme to mitochondria?

27. Cholesterol Intracellular Transport
   Cholesterol [endoplasmic reticulum] <-> Cholesterol [mitochondrion]
   Evidence: PMID 12770731, 12370263
   Note: specific mechanism not known, proton dependence for trans-mit transport has been suggested, however directionality and stoichiometry has not yet been elucidated. see PMID: 12770731 and others NJ

28. Cholesterol Intracellular Transport
   Cholesterol [cytosol] <-> Cholesterol [mitochondrion]
   Evidence: PMID 12770731, 12370263
   Note: specific mechanism not known, proton dependence for trans-mit transport has been suggested, however directionality and stoichiometry has not yet been elucidated. see PMID: 12770731 and others NJ

29. CO2 Transport (Diffusion), Mitochondrial
   Carbon Dioxide [cytosol] <-> Carbon Dioxide [mitochondrion]
   Evidence: PMID 3081508

30. Transport of Coenzyme A
   Coenzyme A [cytosol] <-> Coenzyme A [mitochondrion]
   Genes: SLC25A16
   Evidence: PMID 14598172
   Note: TV May not a "real" transporter, use in heart mitochondria model only

31. Transport of dUTP via ADP Antiport
   Adenosine Diphosphate [mitochondrion] + Deoxyuridine-5'-Triphosphate [cytosol] -> Adenosine Diphosphate [cytosol] + Deoxyuridine-5'-Triphosphate [mitochondrion]
   Genes: SLC25A19
   Evidence: PMID 11226231

32. Transport of dUTP via ATP Antiport
   Adenosine Triphosphate [mitochondrion] + Deoxyuridine-5'-Triphosphate [cytosol] -> Adenosine Triphosphate [cytosol] + Deoxyuridine-5'-Triphosphate [mitochondrion]
   Genes: SLC25A19
   Evidence: PMID 11226231

33. L-Glutamate Reversible Transport via Proton Symport, Mitochondrial
   Proton [cytosol] + L-Glutamate [cytosol] <-> Proton [mitochondrion] + L-Glutamate [mitochondrion]
   Genes: SLC25A18 or SLC25A12 or SLC25A22 or SLC25A13
   Evidence: PMID 14598172

34. Transport of Glycine, Passive, Mitochondrial
   Glycine [cytosol] <-> Glycine [mitochondrion]
   Evidence: PMID 7388024
   Note: TDV Biochim Biophys Acta. 1980 Jun 6;598(3):588-94

35. Transport of L-Lactate, Mitochondrial
   Proton [cytosol] + (S)-Lactate [cytosol] -> Proton [mitochondrion] + (S)-Lactate [mitochondrion]
   Genes: SLC16A1

36. 5, 6, 7, 8-Tetrahydrofolate Transport, Diffusion, Mitochondrial
   5,6,7,8-Tetrahydrofolate [cytosol] <-> 5,6,7,8-Tetrahydrofolate [mitochondrion]
   Evidence: PMID 11375437

37. Mitochondrial Carrier (Mc) Tcdb:2.A.29.21.1
   Guanosine-5'-Triphosphate [cytosol] + Guanosine-5'-Diphosphate [mitochondrion] <-> Guanosine-5'-Diphosphate [cytosol] + Guanosine-5'-Triphosphate [mitochondrion]
   Genes: SLC25A6
   Evidence: PMID 11078702

38. Free Diffusion
   Ammonium [cytosol] <-> Ammonium [mitochondrion]
   Evidence: PMID 3888072

39. Postulated Transport Reaction
   Propanoyl Coenzyme A [cytosol] <-> Propanoyl Coenzyme A [mitochondrion]
   Evidence: PMID 8584017

40. Transport Reaction
   L-Serine [cytosol] -> L-Serine [mitochondrion]
   Evidence: PMID 12930836, 16288981, 911815

41. Transport Reaction
   Proton [cytosol] + L-Phenylalanine [mitochondrion] -> Proton [mitochondrion] + L-Phenylalanine [cytosol]
   Evidence: PMID 17603022, 6240978, 7876265

42. Postulated Transport Reaction
   Palmitoleyl Coenzyme A [cytosol] <-> Palmitoleyl Coenzyme A [mitochondrion]

43. Major Facilitator (Mfs) Tcdb:2.A.1.4.7
   Orthophosphate [mitochondrion] + Glycerol 3-Phosphate [cytosol] -> Orthophosphate [cytosol] + Glycerol 3-Phosphate [mitochondrion]
   Genes: SLC37A1
   Evidence: PMID 12811562

44. Transport of Dihydroxyacetone Phosphate into Cytosol
   Dihydroxyacetone Phosphate [mitochondrion] -> Dihydroxyacetone Phosphate [cytosol]

45. Transport of Ubiquinol into Cytosol
   Ubiquinol-10 [mitochondrion] <-> Ubiquinol-10 [cytosol]

46. Transport of Ubiquinone into Mitochondria
   Ubiquinone-10 [cytosol] <-> Ubiquinone-10 [mitochondrion]

47. Transport of 5,10-Methylenetetrahydrofolate, Mitochondrial
   5,10-Methylenetetrahydrofolate [cytosol] <-> 5,10-Methylenetetrahydrofolate [mitochondrion]
   Evidence: PMID 22041191
   Note: taken from adipocyte model

48. Transport of 2-Methyl-3-Oxopropanoate, Mitochondrial
   2-Methyl-3-Oxopropanoate [cytosol] -> 2-Methyl-3-Oxopropanoate [mitochondrion]
   Evidence: PMID 22041191
   Note: taken from adipocyte model

49. Transport of Methylmalonate, Mitochondrial
   Methylmalonate [mitochondrion] <-> Methylmalonate [cytosol]
   Evidence: PMID 22041191
   Note: taken from adipocyte model

50. Transport of Phenylpyruvate via Proton Symport, Mitochondrial
   Proton [mitochondrion] + Keto-Phenylpyruvate [mitochondrion] <-> Proton [cytosol] + Keto-Phenylpyruvate [cytosol]
   Genes: MPC1 and MPC2
   Evidence: PMID 22883228, 25748677
   Note: The authors conclude that mMpc1 and mMpc2 are essential components of the MPC in mammalian mitochondrial. Later it was determined that transport occurs primarily with symport of proton. Our current understanding is that two proteins, mitochondrial pyruvate carriers MPC1 and MPC2, form a hetero-oligomeric complex in the IMM to facilitate pyruvate transport. This step is required for mitochondrial pyruvate oxidation and carboxylation-critical reactions in intermediary metabolism that are dysregulated in several common diseases.

51. Fatty Acid Intracellular Transport, Mitochondrial
   (9Z,12Z,15Z,18Z)-Tetracosatetraenoyl Coenzyme A [cytosol] <-> (9Z,12Z,15Z,18Z)-Tetracosatetraenoyl Coenzyme A [mitochondrion]

52. Fatty Acid Intracellular Transport, Mitochondrial
   Tetracosa-6,9,12,15,18-All-Cis-Pentaenoyl Coenzyme A [cytosol] <-> Tetracosa-6,9,12,15,18-All-Cis-Pentaenoyl Coenzyme A [mitochondrion]

53. Fatty Acid Intracellular Transport, Mitochondrial
   (9Z,12Z,15Z,18Z,21Z)-Tetracosapentaenoyl Coenzyme A [cytosol] <-> (9Z,12Z,15Z,18Z,21Z)-Tetracosapentaenoyl Coenzyme A [mitochondrion]

54. HMR_0157
   Butanoyl Coenzyme A [cytosol] -> Butanoyl Coenzyme A [mitochondrion]

55. HMR 3864
   Proton [cytosol] + L-Glutamate [cytosol] + 3-Sulfino-L-Alanine [mitochondrion] -> Proton [mitochondrion] + L-Glutamate [mitochondrion] + 3-Sulfino-L-Alanine [cytosol]
   Genes: SLC25A13 or SLC25A12

56. Cysteinesulfinate-Aspartate Mitochondrial Shuttle
   3-Sulfino-L-Alanine [mitochondrion] + L-Aspartate [cytosol] <-> 3-Sulfino-L-Alanine [cytosol] + L-Aspartate [mitochondrion]
   Genes: SLC25A13 or SLC25A12
   Evidence: PMID 486467, 14598172

57. Aspartate-Glutamate Mitochondrial Shuttle
   Proton [cytosol] + L-Glutamate [cytosol] + L-Aspartate [mitochondrion] -> Proton [mitochondrion] + L-Glutamate [mitochondrion] + L-Aspartate [cytosol]
   Genes: SLC25A12 or SLC25A13
   Evidence: PMID 14598172

58. HMR_8475
   Deoxycytidine [cytosol] <-> Deoxycytidine [mitochondrion]
   Genes: SLC29A1 or SLC29A2
   Evidence: PMID 12838422, 12006583, 14747464, 16595656, 17187757, 17279066, 7479738

59. DCMPtm
   Deoxycytidylic Acid [mitochondrion] <-> Deoxycytidylic Acid [cytosol]

60. Phosphate transporter  mitochondrial
   Proton [cytosol] + Orthophosphate [cytosol] -> Proton [mitochondrion] + Orthophosphate [mitochondrion]

61. Free diffusion
   Bicarbonate [cytosol] <-> Bicarbonate [mitochondrion]

62. Alpha-Ketoglutarate/Malate Transporter
   2-Oxoglutarate [mitochondrion] + (S)-Malate [cytosol] <-> 2-Oxoglutarate [cytosol] + (S)-Malate [mitochondrion]
   Genes: SLC25A11 or SLC25A10
   Evidence: PMID 14598172

63. Mitochondrial Carrier (Mc) Tcdb:2.A.29.7.2
   2-Oxoglutarate [cytosol] + Citrate [mitochondrion] <-> 2-Oxoglutarate [mitochondrion] + Citrate [cytosol]
   Genes: SLC25A1
   Evidence: PMID 14598172, 16919238, 17173541, 18406340, 8132483

64. Mitochondrial Carrier (Mc) Tcdb:2.A.29.7.2
   2-Oxoglutarate [cytosol] + Cis-Aconitate [mitochondrion] <-> 2-Oxoglutarate [mitochondrion] + Cis-Aconitate [cytosol]
   Genes: SLC25A1
   Evidence: PMID 14598172, 16919238, 17173541, 18406340, 8132483

65. Mitochondrial Carrier (Mc) Tcdb:2.A.29.7.2
   Citrate [mitochondrion] + Cis-Aconitate [cytosol] <-> Citrate [cytosol] + Cis-Aconitate [mitochondrion]
   Genes: SLC25A1
   Evidence: PMID 14598172

66. Mitochondrial Carrier (Mc) Tcdb:2.A.29.7.2
   Isocitric Acid [mitochondrion] + Cis-Aconitate [cytosol] <-> Isocitric Acid [cytosol] + Cis-Aconitate [mitochondrion]
   Genes: SLC25A1
   Evidence: PMID 14598172

67. Mitochondrial Carrier (Mc) Tcdb:2.A.29.7.2
   Succinate [cytosol] + Cis-Aconitate [mitochondrion] <-> Succinate [mitochondrion] + Cis-Aconitate [cytosol]
   Genes: SLC25A1
   Evidence: PMID 14598172, 16919238, 17173541, 18406340, 8132483

68. Mitochondrial Carrier (Mc) Tcdb:2.A.29.7.2
   (S)-Malate [cytosol] + Cis-Aconitate [mitochondrion] <-> (S)-Malate [mitochondrion] + Cis-Aconitate [cytosol]
   Genes: SLC25A1
   Evidence: PMID 14598172, 16919238, 17173541, 18406340, 8132483

69. Mitochondrial Carrier (Mc) Tcdb:2.A.29.7.2
   Oxalate [cytosol] + Cis-Aconitate [mitochondrion] <-> Cis-Aconitate [cytosol] + Oxalate [mitochondrion]
   Genes: SLC25A1
   Evidence: PMID 14598172, 16919238, 17173541, 18406340, 8132483

70. Mitochondrial Carrier (Mc) Tcdb:2.A.29.7.2
   Proton [cytosol] + 2-Oxoglutarate [mitochondrion] + Cis-Aconitate [cytosol] -> Proton [mitochondrion] + 2-Oxoglutarate [cytosol] + Cis-Aconitate [mitochondrion]
   Genes: SLC25A1
   Evidence: PMID 14598172

71. Mitochondrial Carrier (Mc) Tcdb:2.A.29.7.2
   Phosphoenolpyruvate [cytosol] + Cis-Aconitate [mitochondrion] -> Phosphoenolpyruvate [mitochondrion] + Cis-Aconitate [cytosol]
   Genes: SLC25A1
   Evidence: PMID 14598172

72. Mitochondrial Carrier (Mc) Tcdb:2.A.29.7.2
   Proton [cytosol] + Succinate [mitochondrion] + Cis-Aconitate [cytosol] -> Proton [mitochondrion] + Succinate [cytosol] + Cis-Aconitate [mitochondrion]
   Genes: SLC25A1
   Evidence: PMID 14598172

73. Mitochondrial Carrier (Mc) Tcdb:2.A.29.7.2
   Citrate [cytosol] + Succinate [mitochondrion] <-> Citrate [mitochondrion] + Succinate [cytosol]
   Genes: SLC25A1
   Evidence: PMID 14598172, 16919238, 17173541, 18406340, 8132483

74. Citrate Transport, Mitochondrial
   Citrate [cytosol] + (S)-Malate [mitochondrion] <-> Citrate [mitochondrion] + (S)-Malate [cytosol]
   Genes: SLC25A1
   Evidence: PMID 14598172
   Note: antiport with malate IF

75. Citrate Transport, Mitochondrial
   Citrate [cytosol] + Phosphoenolpyruvate [mitochondrion] <-> Phosphoenolpyruvate [cytosol] + Citrate [mitochondrion]
   Genes: SLC25A1
   Evidence: PMID 14598172
   Note: antiport with PEP IF

76. Mitochondrial Carrier (Mc) Tcdb:2.A.29.7.2
   Citrate [cytosol] + Isocitric Acid [mitochondrion] <-> Citrate [mitochondrion] + Isocitric Acid [cytosol]
   Genes: SLC25A1
   Evidence: PMID 14598172

77. Mitochondrial Carrier (Mc) Tcdb:2.A.29.7.2
   Citrate [mitochondrion] + Oxalate [cytosol] <-> Citrate [cytosol] + Oxalate [mitochondrion]
   Genes: SLC25A1
   Evidence: PMID 14598172, 16919238, 17173541, 18406340, 8132483

78. Mitochondrial Carrier (Mc) Tcdb:2.A.29.7.2
   Proton [cytosol] + 2-Oxoglutarate [mitochondrion] + Citrate [cytosol] -> Proton [mitochondrion] + 2-Oxoglutarate [cytosol] + Citrate [mitochondrion]
   Genes: SLC25A1
   Evidence: PMID 14598172

79. Citratetransporter,mitochondrial
   Citrate [mitochondrion] -> Citrate [cytosol]

80. Mitochondrial Carrier (Mc) Tcdb:2.A.29.7.2
   Proton [cytosol] + Citrate [cytosol] + Succinate [mitochondrion] -> Proton [mitochondrion] + Citrate [mitochondrion] + Succinate [cytosol]
   Genes: SLC25A1
   Evidence: PMID 14598172

81. Mitochondrial Carrier (Mc) Tcdb:2.A.29.7.2
   Isocitric Acid [mitochondrion] + Succinate [cytosol] <-> Isocitric Acid [cytosol] + Succinate [mitochondrion]
   Genes: SLC25A1
   Evidence: PMID 14598172, 16919238, 17173541, 18406340, 8132483

82. Mitochondrial Carrier (Mc) Tcdb:2.A.29.7.2
   Isocitric Acid [mitochondrion] + (S)-Malate [cytosol] <-> (S)-Malate [mitochondrion] + Isocitric Acid [cytosol]
   Genes: SLC25A1
   Evidence: PMID 14598172, 16919238, 17173541, 18406340, 8132483

83. Mitochondrial Carrier (Mc) Tcdb:2.A.29.7.2
   Isocitric Acid [mitochondrion] + Oxalate [cytosol] <-> Isocitric Acid [cytosol] + Oxalate [mitochondrion]
   Genes: SLC25A1
   Evidence: PMID 14598172, 16919238, 17173541, 18406340, 8132483

84. Mitochondrial Carrier (Mc) Tcdb:2.A.29.7.2
   Proton [cytosol] + 2-Oxoglutarate [mitochondrion] + Isocitric Acid [cytosol] -> Proton [mitochondrion] + 2-Oxoglutarate [cytosol] + Isocitric Acid [mitochondrion]
   Genes: SLC25A1
   Evidence: PMID 14598172

85. Mitochondrial Carrier (Mc) Tcdb:2.A.29.7.2
   Phosphoenolpyruvate [cytosol] + Isocitric Acid [mitochondrion] -> Phosphoenolpyruvate [mitochondrion] + Isocitric Acid [cytosol]
   Genes: SLC25A1
   Evidence: PMID 14598172

86. Mitochondrial Carrier (Mc) Tcdb:2.A.29.7.2
   Proton [cytosol] + Isocitric Acid [cytosol] + Succinate [mitochondrion] -> Proton [mitochondrion] + Isocitric Acid [mitochondrion] + Succinate [cytosol]
   Genes: SLC25A1
   Evidence: PMID 14598172

87. Mitochondrial Carrier (Mc) Tcdb:2.A.29.7.2
   Proton [cytosol] + (S)-Malate [mitochondrion] + Isocitric Acid [cytosol] -> Proton [mitochondrion] + Isocitric Acid [mitochondrion] + (S)-Malate [cytosol]
   Genes: SLC25A1
   Evidence: PMID 14598172

88. Transport of Malate via Oxal Acetate Antiport, Mitochondrial
   Oxaloacetate [cytosol] + (S)-Malate [mitochondrion] <-> (S)-Malate [cytosol] + Oxaloacetate [mitochondrion]
   Evidence: PMID 22041191
   Note: taken from adipocyte model

89. Mitochondrial Carrier (Mc) Tcdb:2.A.29.7.2
   Proton [cytosol] + Isocitric Acid [cytosol] + Oxalate [mitochondrion] -> Proton [mitochondrion] + Isocitric Acid [mitochondrion] + Oxalate [cytosol]
   Genes: SLC25A1
   Evidence: PMID 14598172

90. Mitochondrial Carrier (Mc) Tcdb:2.A.29.7.2
   Proton [cytosol] + Citrate [cytosol] + Oxalate [mitochondrion] -> Proton [mitochondrion] + Citrate [mitochondrion] + Oxalate [cytosol]
   Genes: SLC25A1
   Evidence: PMID 14598172

91. Mitochondrial Carrier (Mc) Tcdb:2.A.29.7.2
   Proton [cytosol] + Cis-Aconitate [cytosol] + Oxalate [mitochondrion] -> Proton [mitochondrion] + Oxalate [cytosol] + Cis-Aconitate [mitochondrion]
   Genes: SLC25A1
   Evidence: PMID 14598172

92. Mitochondrial Carrier (Mc) Tcdb:2.A.29.7.2
   Proton [cytosol] + (S)-Malate [mitochondrion] + Cis-Aconitate [cytosol] -> Proton [mitochondrion] + (S)-Malate [cytosol] + Cis-Aconitate [mitochondrion]
   Genes: SLC25A1
   Evidence: PMID 14598172

93. HMR 4964
   Proton [cytosol] + Citrate [cytosol] + (S)-Malate [mitochondrion] -> Proton [mitochondrion] + Citrate [mitochondrion] + (S)-Malate [cytosol]
   Genes: SLC25A1
   Evidence: PMID 14598172, 18406340, 8132483, 16919238, 17173541

94. Transport of dADP via dCDP Antiport
   Deoxyadenosine Diphosphate [cytosol] + Deoxycytidine-5'-Diphosphate [mitochondrion] -> Deoxycytidine-5'-Diphosphate [cytosol] + Deoxyadenosine Diphosphate [mitochondrion]
   Genes: SLC25A19
   Evidence: PMID 11226231

95. Transport of dUDP via dADP Antiport
   Deoxyadenosine Diphosphate [mitochondrion] + Deoxyuridine-5'-Diphosphate [cytosol] -> Deoxyadenosine Diphosphate [cytosol] + Deoxyuridine-5'-Diphosphate [mitochondrion]
   Genes: SLC25A19
   Evidence: PMID 11226231

96. Transport of dADP via dGDP Antiport
   Deoxyadenosine Diphosphate [cytosol] + Deoxyguanosine-5'-Diphosphate [mitochondrion] -> Deoxyguanosine-5'-Diphosphate [cytosol] + Deoxyadenosine Diphosphate [mitochondrion]
   Genes: SLC25A19
   Evidence: PMID 11226231

97. Transport of dTDP via dADP Antiport
   Deoxyadenosine Diphosphate [mitochondrion] + Deoxythymidine-5'-Diphosphate [cytosol] -> Deoxyadenosine Diphosphate [cytosol] + Deoxythymidine-5'-Diphosphate [mitochondrion]
   Genes: SLC25A19
   Evidence: PMID 11226231

98. Transport of dADP via ADP Antiport
   Adenosine Diphosphate [mitochondrion] + Deoxyadenosine Diphosphate [cytosol] -> Adenosine Diphosphate [cytosol] + Deoxyadenosine Diphosphate [mitochondrion]
   Genes: SLC25A19
   Evidence: PMID 11226231

99. Transport of dUTP via dADP Antiport
   Deoxyadenosine Diphosphate [mitochondrion] + Deoxyuridine-5'-Triphosphate [cytosol] -> Deoxyadenosine Diphosphate [cytosol] + Deoxyuridine-5'-Triphosphate [mitochondrion]
   Genes: SLC25A19
   Evidence: PMID 11226231

100. Transport of dADP via ATP Antiport
   Adenosine Triphosphate [mitochondrion] + Deoxyadenosine Diphosphate [cytosol] -> Adenosine Triphosphate [cytosol] + Deoxyadenosine Diphosphate [mitochondrion]
   Genes: SLC25A19
   Evidence: PMID 11226231

101. Transport of dUDP via dTDP Antiport
   Deoxythymidine-5'-Diphosphate [mitochondrion] + Deoxyuridine-5'-Diphosphate [cytosol] -> Deoxythymidine-5'-Diphosphate [cytosol] + Deoxyuridine-5'-Diphosphate [mitochondrion]
   Genes: SLC25A19
   Evidence: PMID 11226231

102. Transport of dTDP via ATP Antiport
   Adenosine Triphosphate [mitochondrion] + Deoxythymidine-5'-Diphosphate [cytosol] -> Adenosine Triphosphate [cytosol] + Deoxythymidine-5'-Diphosphate [mitochondrion]
   Genes: SLC25A19
   Evidence: PMID 11226231

103. Transport of dUTP via dTDP Antiport
   Deoxythymidine-5'-Diphosphate [mitochondrion] + Deoxyuridine-5'-Triphosphate [cytosol] -> Deoxythymidine-5'-Diphosphate [cytosol] + Deoxyuridine-5'-Triphosphate [mitochondrion]
   Genes: SLC25A19
   Evidence: PMID 11226231

104. Transport of dTDP via ADP Antiport
   Adenosine Diphosphate [mitochondrion] + Deoxythymidine-5'-Diphosphate [cytosol] -> Adenosine Diphosphate [cytosol] + Deoxythymidine-5'-Diphosphate [mitochondrion]
   Genes: SLC25A19
   Evidence: PMID 11226231

105. Transport of dTDP via dGTP Antiport
   Deoxyguanosine-5'-Diphosphate [mitochondrion] + Deoxythymidine-5'-Diphosphate [cytosol] -> Deoxyguanosine-5'-Diphosphate [cytosol] + Deoxythymidine-5'-Diphosphate [mitochondrion]
   Genes: SLC25A19
   Evidence: PMID 11226231

106. Transport of dGDP via ATP Antiport
   Adenosine Triphosphate [mitochondrion] + Deoxyguanosine-5'-Diphosphate [cytosol] -> Adenosine Triphosphate [cytosol] + Deoxyguanosine-5'-Diphosphate [mitochondrion]
   Genes: SLC25A19
   Evidence: PMID 11226231

107. Transport of dUDP via dGDP Antiport
   Deoxyguanosine-5'-Diphosphate [mitochondrion] + Deoxyuridine-5'-Diphosphate [cytosol] -> Deoxyguanosine-5'-Diphosphate [cytosol] + Deoxyuridine-5'-Diphosphate [mitochondrion]
   Genes: SLC25A19
   Evidence: PMID 11226231

108. Mitochondrial Carrier (Mc) Tcdb:2.A.29.16.1
   Adenosine Diphosphate [mitochondrion] + Deoxyguanosine-5'-Diphosphate [cytosol] -> Adenosine Diphosphate [cytosol] + Deoxyguanosine-5'-Diphosphate [mitochondrion]
   Genes: SLC25A19
   Evidence: PMID 14598172

109. Transport of dCDP via dGDP Antiport
   Deoxycytidine-5'-Diphosphate [cytosol] + Deoxyguanosine-5'-Diphosphate [mitochondrion] -> Deoxyguanosine-5'-Diphosphate [cytosol] + Deoxycytidine-5'-Diphosphate [mitochondrion]
   Genes: SLC25A19
   Evidence: PMID 11226231

110. Transport of dUDP via dCDP Antiport
   Deoxycytidine-5'-Diphosphate [mitochondrion] + Deoxyuridine-5'-Diphosphate [cytosol] -> Deoxycytidine-5'-Diphosphate [cytosol] + Deoxyuridine-5'-Diphosphate [mitochondrion]
   Genes: SLC25A19
   Evidence: PMID 11226231

111. Transport of dCDP via ADP Antiport
   Adenosine Diphosphate [mitochondrion] + Deoxycytidine-5'-Diphosphate [cytosol] -> Adenosine Diphosphate [cytosol] + Deoxycytidine-5'-Diphosphate [mitochondrion]
   Genes: SLC25A19
   Evidence: PMID 11226231

112. Transport of dTDP via dCDP Antiport
   Deoxycytidine-5'-Diphosphate [mitochondrion] + Deoxythymidine-5'-Diphosphate [cytosol] -> Deoxycytidine-5'-Diphosphate [cytosol] + Deoxythymidine-5'-Diphosphate [mitochondrion]
   Genes: SLC25A19
   Evidence: PMID 11226231

113. Transport of dCDP via ATP Antiport
   Adenosine Triphosphate [mitochondrion] + Deoxycytidine-5'-Diphosphate [cytosol] -> Adenosine Triphosphate [cytosol] + Deoxycytidine-5'-Diphosphate [mitochondrion]
   Genes: SLC25A19
   Evidence: PMID 11226231

114. Transport of dUTP via dCDP Antiport
   Deoxycytidine-5'-Diphosphate [mitochondrion] + Deoxyuridine-5'-Triphosphate [cytosol] -> Deoxycytidine-5'-Diphosphate [cytosol] + Deoxyuridine-5'-Triphosphate [mitochondrion]
   Genes: SLC25A19
   Evidence: PMID 11226231

115. Transport of dUTP via dUDP Antiport
   Deoxyuridine-5'-Diphosphate [mitochondrion] + Deoxyuridine-5'-Triphosphate [cytosol] -> Deoxyuridine-5'-Diphosphate [cytosol] + Deoxyuridine-5'-Triphosphate [mitochondrion]
   Genes: SLC25A19
   Evidence: PMID 11226231

116. Transport of dUDP via ADP Antiport
   Adenosine Diphosphate [mitochondrion] + Deoxyuridine-5'-Diphosphate [cytosol] -> Adenosine Diphosphate [cytosol] + Deoxyuridine-5'-Diphosphate [mitochondrion]
   Genes: SLC25A19
   Evidence: PMID 11226231

117. Transport of dUDP via ATP Antiport
   Adenosine Triphosphate [mitochondrion] + Deoxyuridine-5'-Diphosphate [cytosol] -> Adenosine Triphosphate [cytosol] + Deoxyuridine-5'-Diphosphate [mitochondrion]
   Genes: SLC25A19
   Evidence: PMID 11226231

118. Transport of dUTP via dGDP Antiport
   Deoxyguanosine-5'-Diphosphate [mitochondrion] + Deoxyuridine-5'-Triphosphate [cytosol] -> Deoxyguanosine-5'-Diphosphate [cytosol] + Deoxyuridine-5'-Triphosphate [mitochondrion]
   Genes: SLC25A19
   Evidence: PMID 11226231

119. Tcdb:2.A.1.13.5 Tcdb:2.A.1.13.1
   Proton [cytosol] + 2-Oxobutanoate [cytosol] -> Proton [mitochondrion] + 2-Oxobutanoate [mitochondrion]
   Genes: SLC16A7 or SLC16A1
   Evidence: PMID 12107270, 12739169, 12829793, 17245649, 18375207, 8476015, 8557697, 9786900

120. Tcdb:2.A.1.13.5 Tcdb:2.A.1.13.1
   Proton [cytosol] + 2-Oxobutanoate [mitochondrion] -> Proton [mitochondrion] + 2-Oxobutanoate [cytosol]
   Genes: SLC16A7 or SLC16A1
   Evidence: PMID 17603022, 6240978, 7876265

Genes: SLC25A13, SLC25A12, SLC16A1, SLC25A20, SLC25A11, SLC25A10, SLC25A26, SLC25A4, SLC25A6, SLC25A5, STARD3, SLC25A1, SLC25A16, SLC25A19, SLC25A18, SLC25A22, SLC16A7, SLC37A1, MPC1, MPC2, SLC22A9, SLC22A1, SLC25A29, SLC22A4, CRAT, CPT2, SLC29A1, SLC29A2